Nicotinate and nicotinamide metabolism in an organism or community that the file does not name
Subsystem of 2014_05_23_models_and_deads (marichards/methanococcus), a genome-scale metabolic model of an organism or community that the file does not name. It holds 9 reactions and 6 genes.
The model file names no subsystems; reactions are grouped by the subsystem or pathway that their identifiers have in BiGG, VMH, KEGG or MetaCyc, so a group may be only a fragment of its pathway.

reaction | equation | compartment | EC | gene rule | PMID
rxn05117_c0: L-aspartate:NADP+ oxidoreductase (deaminating) | NADP + L-Aspartate => 2 H + NADPH + Iminoaspartate | cytosol | 1.4.1.21 | mmp0737 | -
rxn02988_c0: quinolinate synthase | Iminoaspartate + Glycerone-phosphate => H + 2 H2O + Phosphate + Quinolinate | cytosol | 2.5.1.72 | mmp1242 | -
rxn02402_c0: Nicotinate-nucleotide:pyrophosphate phosphoribosyltransferase | 2 H + Quinolinate + PRPP => CO2 + PPi + Nicotinate_ribonucleotide | cytosol | 2.4.2.19 | mmp0877 | -
rxn02155_c0: ATP:nicotinamide-nucleotide adenylyltransferase | ATP + Nicotinate_ribonucleotide => PPi + Deamido-NAD | cytosol | 2.7.7.1, 2.7.7.18 | - | -
rxn00138_c0: Deamino-NAD+:ammonia ligase (AMP-forming) | ATP + NH3 + Deamido-NAD => NAD + PPi + AMP | cytosol | 6.3.1.5, 6.3.5.1 | mmp1349 | -
rxn05119_c0: L-aspartate:NAD+ oxidoreductase (deaminating) | NAD + L-Aspartate => 2 H + NADH + Iminoaspartate | cytosol | 1.4.1.21 | mmp0737 | -
rxn00105_c0: ATP:nicotinamide-nucleotide adenylyltransferase | ATP + Nicotinamide_ribonucleotide <=> NAD + PPi | cytosol | 2.7.7.1, 2.7.7.18 | mmp1578 | -
rxn00077_c0: ATP:NAD+ 2'-phosphotransferase | NAD + ATP <=> NADP + ADP | cytosol | 2.7.1.23 | mmp1489 | -
rxn01265_c0: Nicotinate D-ribonucleotide:pyrophosphate phosphoribosyltransferase | H + Niacin + PRPP => PPi + Nicotinate_ribonucleotide | cytosol | 2.4.2.11 | - | -